Arachidonic acid metabolism in Mycobacterium africanum (strain GM041182)
Subsystem of Path2Models BMID000000140384, a genome-scale metabolic model of Mycobacterium africanum (strain GM041182). It holds 1 reaction and 4 genes.
The model assigns no subsystems; reactions are grouped by the KEGG pathway of their KEGG reaction, so a group may be only a fragment of its pathway. Arrows are two-way because the pipeline did not curate directions.

1. (5-Glutamyl)-peptide:amino-acid 5-glutamyltransferase (MNXR59551_i), EC 2.3.2.2
   H(+) + an L-amino acid + leukotriene C4 ⇌ 5-L-glutamyl amino acid + leukotriene D4  (intracellular)
   Genes: MAF_07850 or MAF_24080 or MetaCyc_GJCK_790_MONOMER or MetaCyc_GJCK_2422_MONOMER

Genes: MAF_07850, MAF_24080, MetaCyc_GJCK_790_MONOMER, MetaCyc_GJCK_2422_MONOMER